# Nitrogen cycle - Saccharolobus solfataricus 98/2
KEGG pathway sol01310
Organism: Saccharolobus solfataricus 98/2 (Prokaryotes > Archaea > Thermoproteota > Saccharolobus)
Genes are placed on KEGG's reference pathway by orthology. The organism may not use every step.
Class: Pathway map

Reactions
- Nitric oxide => Nitrous oxide. 2 Nitric oxide + 2 Ferrocytochrome c + 2 H+ <=> Nitrous oxide + 2 Ferricytochrome c + H2O (R00294, EC 1.7.2.5). Catalysed by nitric oxide reductase subunit B: Ssol_2401.
